Galactose metabolism in Saccharomyces cerevisiae S288C
Subsystem of Model Exported from COBRA Toolbox (hongzhonglu/yeast_GEM_multi_omics_analysis), a genome-scale metabolic model of Saccharomyces cerevisiae S288C. It holds 5 reactions and 2 genes.

1. UTP-glucose-1-phosphate uridylyltransferase (r_1084)
   D-glucose 1-phosphate + H+ + UTP <-> diphosphate + UDP-D-glucose  (cytoplasm)
   Genes: YHL012W or UGP1
   Note: MetaNetX ID curated (PR #220)

2. ATP:D-tagatose 6-phosphotransferase (r_4393)
   ATP + D-tagatose -> ADP + H+ + D-tagatofuranose 6-phosphate  (cytoplasm)

3. D-tagatose 6-phosphate 4-epimerase (r_4394)
   D-tagatofuranose 6-phosphate <-> D-fructose 6-phosphate  (cytoplasm)
   Note: added after the Biolog update (PR #149); D-tagatose_C Source

4. a-galactosidase (stachyose) (r_4585)
   H2O + stachyose -> D-galactose + raffinose  (cytoplasm)
   Note: metabolites observed in metabolomics data (PR #156)

5. stachyose synthase (r_4586)
   sucrose + stachyose -> 2 raffinose  (cytoplasm)
   Note: metabolites observed in metabolomics data (PR #156)